742766.3 (emmamglass/ProbioticsAndWomensHealth): Valine, leucine and isoleucine biosynthesis
Organism: Dysgonomonas gadei ATCC BAA-286
17 reactions and 12 genes.
The model file names no subsystems; reactions are grouped by the subsystem or pathway that their identifiers have in BiGG, VMH, KEGG or MetaCyc, so a group may be only a fragment of its pathway.
Gene identifiers with a prefix, such as dys:G7050_07880, appear to be sequence matches in KEGG and can belong to other species.

1. Dihydroxy-Acid Dehydratase, EC 4.2.1.9
   2,3-Dihydroxy-3-methylvalerate => 3MOP + H2O  (cytosol)
   Genes: dys:G7050_07880

2. (R)-citramalate synthase, EC 2.3.1.182
   H2O + Pyruvate + Acetyl-CoA => D-Citramalate + CoA + H+  (cytosol)
   Genes: dys:G7050_15355

3. (R)-2-Methylmalate Hydro-Lyase, EC 4.2.1.35
   D-Citramalate <=> H2O + Citraconate  (cytosol)
   Genes: dys:G7050_15365 or dys:G7050_15360

4. 2-methylmaleate hydratase
   Citraconate + H2O <=> D-erythro-3-Methylmalate  (cytosol)
   Genes: dys:G7050_15365 or dys:G7050_15360

5. (2R,3S)-3-methylmalate:NAD+ oxidoreductase, EC 1.1.1.85
   D-erythro-3-Methylmalate + NAD => NADH + CO2 + 2-Oxobutyrate  (cytosol)
   Genes: dys:G7050_15350

6. Acetolactate Synthase, EC 2.2.1.6
   Pyruvate + H+ + 2-Oxobutyrate <=> CO2 + 2-Aceto-2-hydroxybutanoate  (cytosol)
   Genes: dys:G7050_07870 or dys:G7050_07855

7. (S)-2-Aceto-2-hydroxybutanoate:NADP+ oxidoreductase (isomerizing), EC 1.1.1.86, 5.4.99.3
   2-Aceto-2-hydroxybutanoate <=> (R)-3-Hydroxy-3-methyl-2-oxopentanoate  (cytosol)
   Genes: dys:G7050_07845

8. (R)-2,3-Dihydroxy-3-methylpentanoate:NADP+ oxidoreductase, EC 1.1.1.86
   NADP + 2,3-Dihydroxy-3-methylvalerate <=> NADPH + H+ + (R)-3-Hydroxy-3-methyl-2-oxopentanoate  (cytosol)
   Genes: dys:G7050_07845

9. (R)-2,3-Dihydroxy-3-methylbutanoate:NADP+ oxidoreductase, EC 1.1.1.86
   NADP + 2,3-Dihydroxy-isovalerate <=> NADPH + H+ + 2-Oxo-3-hydroxyisovalerate  (cytosol)
   Genes: dys:G7050_07845

10. (S)-2-Acetolactate methylmutase, EC 1.1.1.86, 5.4.99.3
   (2S)-2-hydroxy-2-methyl-3-oxobutanoate <=> 2-Oxo-3-hydroxyisovalerate  (cytosol)
   Genes: dys:G7050_07845

11. (S)-2-acetolactate pyruvate-lyase (carboxylating), EC 2.2.1.6, 4.1.3.18
   2 Pyruvate + H+ => CO2 + (2S)-2-hydroxy-2-methyl-3-oxobutanoate  (cytosol)
   Genes: dys:G7050_07870 or dys:G7050_07855

12. (R)-2,3-Dihydroxy-3-methylbutanoate:NADP+ oxidoreductase (isomerizing), EC 1.1.1.86
   (2S)-2-hydroxy-2-methyl-3-oxobutanoate + NADPH + H+ <=> NADP + (2R)-2,3-dihydroxy-3-methylbutanoate  (cytosol)
   Genes: dys:G7050_07845

13. (R)-2,3-Dihydroxy-3-methylbutanoate hydro-lyase, EC 4.2.1.9
   (2R)-2,3-dihydroxy-3-methylbutanoate => 3-Methyl-2-oxobutanoate + H2O  (cytosol)
   Genes: dys:G7050_07880

14. 2-Isopropylmalate Synthase, EC 2.3.3.13, 4.1.3.12
   H2O + Acetyl-CoA + 3-Methyl-2-oxobutanoate => 2-Isopropylmalate + CoA + H+  (cytosol)
   Genes: acel:acsn021_37080 or csci:HDCHBGLK_03218 or rto:RTO_21930 or dys:G7050_15375

15. Isopropylmalate Isomerase, EC 4.2.1.33
   2-Isopropylmalate <=> 2-Isopropylmaleate + H2O  (cytosol)
   Genes: dys:G7050_15365 or dys:G7050_15360

16. Isopropylmalate Isomerase, EC 4.2.1.33
   3-Isopropylmalate <=> H2O + 2-Isopropylmaleate  (cytosol)
   Genes: dys:G7050_15365 or dys:G7050_15360

17. (2R,3S)-3-isopropylmalate:NAD+ oxidoreductase, EC 1.1.1.85
   3-Isopropylmalate + NAD <=> 2-isopropyl-3-oxosuccinate + NADH + H+  (cytosol)
   Genes: dys:G7050_15350

Genes: dys:G7050_07880, dys:G7050_15355, acel:acsn021_37080, csci:HDCHBGLK_03218, rto:RTO_21930, dys:G7050_15375, dys:G7050_07845, dys:G7050_07870, dys:G7050_07855, dys:G7050_15350, dys:G7050_15365, dys:G7050_15360